One subsystem of KBase model GCF_000015565.1, a genome-scale metabolic model of Verminephrobacter eiseniae EF01-2: 13 reactions and 9 genes.
The model file names no subsystems; reactions are grouped by the subsystem or pathway that their identifiers have in BiGG, VMH, KEGG or MetaCyc, so a group may be only a fragment of its pathway.

1. chorismate:L-glutamine aminotransferase, EC 2.6.1.85
   L-Glutamine + Chorismate <=> L-Glutamate + ADC  (cytosol)
   Genes: (VEIS_RS07745 and VEIS_RS05925) or VEIS_RS05925 or VEIS_RS13820
   KEGG R01716

2. 7,8-dihydropteroate:L-glutamate ligase (ADP-forming), EC 6.3.2.12, 6.3.2.17
   ATP + L-Glutamate + Dihydropteroate => ADP + Phosphate + H+ + Dihydrofolate  (cytosol)
   Genes: folC [VEIS_RS16385]
   KEGG R02237

3. Tetrahydrofolate:L-glutamate gamma-ligase (ADP-forming), EC 6.3.2.17
   ATP + L-Glutamate + Tetrahydrofolate => ADP + Phosphate + H+ + THF-L-glutamate  (cytosol)
   Genes: folC [VEIS_RS16385]
   KEGG R00942

4. 4-amino-4-deoxychorismate pyruvate-lyase, EC 4.1.3.38
   ADC => Pyruvate + H+ + ABEE  (cytosol)
   Genes: VEIS_RS13820
   KEGG R05553

5. 2-amino-4-hydroxy-6-hydroxymethyl-7,8-dihydropteridine-diphosphate:4-aminobenzoate 2-amino-4-hydroxydihydropteridine-6-methenyltransferase, EC 2.5.1.15
   ABEE + 2-Amino-4-hydroxy-6-hydroxymethyl-7-8-dihydropteridinediphosphate => PPi + H+ + Dihydropteroate  (cytosol)
   Genes: folP [VEIS_RS01040]
   KEGG R03067

6. 2-amino-4-hydroxy-6-hydroxymethyl-7,8-dihydropteridine:4-aminobenzoate 2-amino-4-hydroxydihydropteridine-6-methenyltransferase, EC 2.5.1.15
   ABEE + 6-hydroxymethyl dihydropterin <=> H2O + Dihydropteroate  (cytosol)
   Genes: folP [VEIS_RS01040]
   KEGG R03066

7. GTP 8,9-hydrolase, EC 3.5.4.16
   H2O + GTP => Formamidopyrimidine nucleoside triphosphate  (cytosol)
   Genes: folE [VEIS_RS06495]
   KEGG R00428

8. formamidopyrimidine nucleoside triphosphate amidohydrolase, EC 3.5.4.16
   H2O + Formamidopyrimidine nucleoside triphosphate <=> Formate + H+ + 2,5-Diaminopyrimidine nucleoside triphosphate  (cytosol)
   Genes: folE [VEIS_RS06495]
   KEGG R05046

9. 2,5-Diaminopyrimidine nucleoside triphosphate mutase, EC 3.5.4.16
   2,5-Diaminopyrimidine nucleoside triphosphate <=> 2,5-Diamino-6-(5'-triphosphoryl-3',4'-trihydroxy-2'-oxopentyl)- amino-4-oxopyrimidine  (cytosol)
   Genes: folE [VEIS_RS06495]
   KEGG R05048

10. 2-Amino-4-hydroxy-6-(erythro-1,2,3-trihydroxypropyl) dihydropteridine triphosphate hydrolase, EC 3.5.4.16
   2,5-Diamino-6-(5'-triphosphoryl-3',4'-trihydroxy-2'-oxopentyl)- amino-4-oxopyrimidine => H2O + 7,8-Dihydroneopterin 3'-triphosphate  (cytosol)
   Genes: folE [VEIS_RS06495]
   KEGG R04639

11. 2-Amino-4-hydroxy-6-(erythro-1,2,3-trihydroxypropyl) dihydropteridine triphosphate phosphohydrolase (alkaline optimum), EC 3.1.3.1
   3 H2O + 7,8-Dihydroneopterin 3'-triphosphate => 3 Phosphate + 3 H+ + Dihydroneopterin  (cytosol)
   Genes: VEIS_RS24945
   KEGG R04620

12. 2-amino-4-hydroxy-6-(D-erythro-1,2,3-trihydroxypropyl)-7,8-dihydropteridine glycolaldehyde-lyase, EC 4.1.2.25
   Dihydroneopterin <=> Glycolaldehyde + 6-hydroxymethyl dihydropterin  (cytosol)
   Genes: VEIS_RS07125
   KEGG R03504

13. ATP:2-amino-4-hydroxy-6-hydroxymethyl-7,8-dihydropteridine 6'-pyrophosphotransferase, EC 2.7.6.3
   ATP + 6-hydroxymethyl dihydropterin <=> AMP + H+ + 2-Amino-4-hydroxy-6-hydroxymethyl-7-8-dihydropteridinediphosphate  (cytosol)
   Genes: folK [VEIS_RS08610]
   KEGG R03503

Genes: folP, VEIS_RS07125, folE, folK, VEIS_RS24945, VEIS_RS13820, VEIS_RS07745, VEIS_RS05925, folC

Subsystem: Folate biosynthesis